Alternate Carbon and Nitrogen source, Amines and Polyamines Metabolism in an organism or community that the file does not name
Subsystem of P3_G1 (Mvgnu/glyclact), a genome-scale metabolic model of an organism or community that the file does not name. It holds 8 reactions and 2 genes.
The model file names no subsystems; reactions are grouped by the subsystem or pathway that their identifiers have in BiGG, VMH, KEGG or MetaCyc, so a group may be only a fragment of its pathway.

1. CHOLINE-SULFATASE-RXN (CHOLSH), EC 3.1.6.6
   Choline sulfate + H2O → Choline + H+ + Sulfate  (cytosol)
   Genes: GNFGEFAM_02847

2. Creatinase (CREAT)
   Creatine cytosol + H2O → Sarcosine + Urea  (cytosol)

3. Dimethylglycine dehydrogenase (DMGDH2)
   N,N-Dimethylglycine + H2O + NAD+ ⇌ Formaldehyde + H+ + NADH + Sarcosine  (cytosol)
   Genes: GNFGEFAM_00736

4. Carnitine 3 dehydrogenase (CRNDH)
   L-Carnitine + NAD+ → 3 dehydrocarnitine + H+ + NADH  (cytosol)

5. 3 oxoacid CoA transferase  Succinyl CoA dehydrocarnitine (OCOAT4)
   3 dehydrocarnitine + Succinyl-CoA → 3 dehydrocarnitine coenzyme A + Succinate  (cytosol)

6. Glycine betaine CoA C acetyltransferase (GLYBACT1r)
   CoA + 3 dehydrocarnitine coenzyme A ⇌ Acetyl-CoA + Glycine betaine coenzyme A  (cytosol)

7. Glycine betaine CoA thioesterase (GLYBCOAT)
   Glycine betaine coenzyme A + H2O → CoA + Glycine betaine + H+  (cytosol)

8. Glycine betaine demethylase (GBDM)
   Glycine betaine + H2O + O2 → N,N-Dimethylglycine + Formaldehyde + Hydrogen peroxide  (cytosol)

Genes: GNFGEFAM_02847, GNFGEFAM_00736